Transport [erm, gm] in Saccharomyces cerevisiae S288C
Subsystem of The Consensus Genome-Scale Metabolic Model of Yeast (hongzhonglu/digital_cell_course), a genome-scale metabolic model of Saccharomyces cerevisiae S288C. It holds 32 reactions and 1 gene.

- diglyceride (1-16:0, 2-16:1) [endoplasmic reticulum membrane] ⇌ diglyceride (1-16:0, 2-16:1) [Golgi membrane]. diglyceride (1-16:0, 2-16:1) transport, ER membrane-Golgi membrane, no gene assigned.
- diglyceride (1-16:1, 2-16:1) [endoplasmic reticulum membrane] ⇌ diglyceride (1-16:1, 2-16:1) [Golgi membrane]. diglyceride (1-16:1, 2-16:1) transport, ER membrane-Golgi membrane, no gene assigned.
- diglyceride (1-18:0, 2-16:1) [endoplasmic reticulum membrane] ⇌ diglyceride (1-18:0, 2-16:1) [Golgi membrane]. diglyceride (1-18:0, 2-16:1) transport, ER membrane-Golgi membrane, no gene assigned.
- diglyceride (1-18:1, 2-16:1) [endoplasmic reticulum membrane] ⇌ diglyceride (1-18:1, 2-16:1) [Golgi membrane]. diglyceride (1-18:1, 2-16:1) transport, ER membrane-Golgi membrane, no gene assigned.
- diglyceride (1-16:0, 2-18:1) [endoplasmic reticulum membrane] ⇌ diglyceride (1-16:0, 2-18:1) [Golgi membrane]. diglyceride (1-16:0, 2-18:1) transport, ER membrane-Golgi membrane, no gene assigned.
- diglyceride (1-16:1, 2-18:1) [endoplasmic reticulum membrane] ⇌ diglyceride (1-16:1, 2-18:1) [Golgi membrane]. diglyceride (1-16:1, 2-18:1) transport, ER membrane-Golgi membrane, no gene assigned.
- diglyceride (1-18:0, 2-18:1) [endoplasmic reticulum membrane] ⇌ diglyceride (1-18:0, 2-18:1) [Golgi membrane]. diglyceride (1-18:0, 2-18:1) transport, ER membrane-Golgi membrane, no gene assigned.
- diglyceride (1-18:1, 2-18:1) [endoplasmic reticulum membrane] ⇌ diglyceride (1-18:1, 2-18:1) [Golgi membrane]. diglyceride (1-18:1, 2-18:1) transport, ER membrane-Golgi membrane, no gene assigned.
- phosphatidate (1-16:0, 2-16:1) [endoplasmic reticulum membrane] ⇌ phosphatidate (1-16:0, 2-16:1) [Golgi membrane]. phosphatidate (1-16:0, 2-16:1) transport, ER membrane-Golgi membrane, no gene assigned.
- phosphatidate (1-16:1, 2-16:1) [endoplasmic reticulum membrane] ⇌ phosphatidate (1-16:1, 2-16:1) [Golgi membrane]. phosphatidate (1-16:1, 2-16:1) transport, ER membrane-Golgi membrane, no gene assigned.
- phosphatidate (1-18:0, 2-16:1) [endoplasmic reticulum membrane] ⇌ phosphatidate (1-18:0, 2-16:1) [Golgi membrane]. phosphatidate (1-18:0, 2-16:1) transport, ER membrane-Golgi membrane, no gene assigned.
- phosphatidate (1-18:1, 2-16:1) [endoplasmic reticulum membrane] ⇌ phosphatidate (1-18:1, 2-16:1) [Golgi membrane]. phosphatidate (1-18:1, 2-16:1) transport, ER membrane-Golgi membrane, no gene assigned.
- phosphatidate (1-16:0, 2-18:1) [endoplasmic reticulum membrane] ⇌ phosphatidate (1-16:0, 2-18:1) [Golgi membrane]. phosphatidate (1-16:0, 2-18:1) transport, ER membrane-Golgi membrane, no gene assigned.
- phosphatidate (1-16:1, 2-18:1) [endoplasmic reticulum membrane] ⇌ phosphatidate (1-16:1, 2-18:1) [Golgi membrane]. phosphatidate (1-16:1, 2-18:1) transport, ER membrane-Golgi membrane, no gene assigned.
- phosphatidate (1-18:0, 2-18:1) [endoplasmic reticulum membrane] ⇌ phosphatidate (1-18:0, 2-18:1) [Golgi membrane]. phosphatidate (1-18:0, 2-18:1) transport, ER membrane-Golgi membrane, no gene assigned.
- phosphatidate (1-18:1, 2-18:1) [endoplasmic reticulum membrane] ⇌ phosphatidate (1-18:1, 2-18:1) [Golgi membrane]. phosphatidate (1-18:1, 2-18:1) transport, ER membrane-Golgi membrane, no gene assigned.
- 1-phosphatidyl-1D-myo-inositol (1-16:0, 2-16:1) [endoplasmic reticulum membrane] ⇌ 1-phosphatidyl-1D-myo-inositol (1-16:0, 2-16:1) [Golgi membrane]. 1-phosphatidyl-1D-myo-inositol (1-16:0, 2-16:1) transport, ER membrane-Golgi membrane, no gene assigned.
- 1-phosphatidyl-1D-myo-inositol (1-16:1, 2-16:1) [endoplasmic reticulum membrane] ⇌ 1-phosphatidyl-1D-myo-inositol (1-16:1, 2-16:1) [Golgi membrane]. 1-phosphatidyl-1D-myo-inositol (1-16:1, 2-16:1) transport, ER membrane-Golgi membrane, no gene assigned.
- 1-phosphatidyl-1D-myo-inositol (1-18:0, 2-16:1) [endoplasmic reticulum membrane] ⇌ 1-phosphatidyl-1D-myo-inositol (1-18:0, 2-16:1) [Golgi membrane]. 1-phosphatidyl-1D-myo-inositol (1-18:0, 2-16:1) transport, ER membrane-Golgi membrane, no gene assigned.
- 1-phosphatidyl-1D-myo-inositol (1-18:1, 2-16:1) [endoplasmic reticulum membrane] ⇌ 1-phosphatidyl-1D-myo-inositol (1-18:1, 2-16:1) [Golgi membrane]. 1-phosphatidyl-1D-myo-inositol (1-18:1, 2-16:1) transport, ER membrane-Golgi membrane, no gene assigned.
- 1-phosphatidyl-1D-myo-inositol (1-16:0, 2-18:1) [endoplasmic reticulum membrane] ⇌ 1-phosphatidyl-1D-myo-inositol (1-16:0, 2-18:1) [Golgi membrane]. 1-phosphatidyl-1D-myo-inositol (1-16:0, 2-18:1) transport, ER membrane-Golgi membrane, no gene assigned.
- 1-phosphatidyl-1D-myo-inositol (1-16:1, 2-18:1) [endoplasmic reticulum membrane] ⇌ 1-phosphatidyl-1D-myo-inositol (1-16:1, 2-18:1) [Golgi membrane]. 1-phosphatidyl-1D-myo-inositol (1-16:1, 2-18:1) transport, ER membrane-Golgi membrane, no gene assigned.
- 1-phosphatidyl-1D-myo-inositol (1-18:0, 2-18:1) [endoplasmic reticulum membrane] ⇌ 1-phosphatidyl-1D-myo-inositol (1-18:0, 2-18:1) [Golgi membrane]. 1-phosphatidyl-1D-myo-inositol (1-18:0, 2-18:1) transport, ER membrane-Golgi membrane, no gene assigned.
- 1-phosphatidyl-1D-myo-inositol (1-18:1, 2-18:1) [endoplasmic reticulum membrane] ⇌ 1-phosphatidyl-1D-myo-inositol (1-18:1, 2-18:1) [Golgi membrane]. 1-phosphatidyl-1D-myo-inositol (1-18:1, 2-18:1) transport, ER membrane-Golgi membrane, no gene assigned.
- phosphatidylethanolamine (1-16:0, 2-16:1) [Golgi membrane] ⇌ phosphatidylethanolamine (1-16:0, 2-16:1) [endoplasmic reticulum membrane]. phosphatidylethanolamine (1-16:0, 2-16:1) transport, Golgi membrane-ER membrane, encoded by DRS2.
- phosphatidylethanolamine (1-16:1, 2-16:1) [Golgi membrane] ⇌ phosphatidylethanolamine (1-16:1, 2-16:1) [endoplasmic reticulum membrane]. phosphatidylethanolamine (1-16:1, 2-16:1) transport, Golgi membrane-ER membrane, encoded by DRS2.
- phosphatidylethanolamine (1-18:0, 2-16:1) [Golgi membrane] ⇌ phosphatidylethanolamine (1-18:0, 2-16:1) [endoplasmic reticulum membrane]. phosphatidylethanolamine (1-18:0, 2-16:1) transport, Golgi membrane-ER membrane, encoded by DRS2.
- phosphatidylethanolamine (1-18:1, 2-16:1) [Golgi membrane] ⇌ phosphatidylethanolamine (1-18:1, 2-16:1) [endoplasmic reticulum membrane]. phosphatidylethanolamine (1-18:1, 2-16:1) transport, Golgi membrane-ER membrane, encoded by DRS2.
- phosphatidylethanolamine (1-16:0, 2-18:1) [Golgi membrane] ⇌ phosphatidylethanolamine (1-16:0, 2-18:1) [endoplasmic reticulum membrane]. phosphatidylethanolamine (1-16:0, 2-18:1) transport, Golgi membrane-ER membrane, encoded by DRS2.
- phosphatidylethanolamine (1-16:1, 2-18:1) [Golgi membrane] ⇌ phosphatidylethanolamine (1-16:1, 2-18:1) [endoplasmic reticulum membrane]. phosphatidylethanolamine (1-16:1, 2-18:1) transport, Golgi membrane-ER membrane, encoded by DRS2.
- phosphatidylethanolamine (1-18:0, 2-18:1) [Golgi membrane] ⇌ phosphatidylethanolamine (1-18:0, 2-18:1) [endoplasmic reticulum membrane]. phosphatidylethanolamine (1-18:0, 2-18:1) transport, Golgi membrane-ER membrane, encoded by DRS2.
- phosphatidylethanolamine (1-18:1, 2-18:1) [Golgi membrane] ⇌ phosphatidylethanolamine (1-18:1, 2-18:1) [endoplasmic reticulum membrane]. phosphatidylethanolamine (1-18:1, 2-18:1) transport, Golgi membrane-ER membrane, encoded by DRS2.